Carbon fixation in photosynthetic organisms in Nitrosomonas europaea ATCC 19718
Subsystem of Nitrosomonas_0 (cgj-tang/MAMBO_MCMC_run), a genome-scale metabolic model of Nitrosomonas europaea ATCC 19718. It holds 6 reactions and 7 genes.
The model file names no subsystems; reactions are grouped by the subsystem or pathway that their identifiers have in BiGG, VMH, KEGG or MetaCyc, so a group may be only a fragment of its pathway.

1. ATP:D-ribulose-5-phosphate 1-phosphotransferase, EC 2.7.1.19
   ATP + D-Ribulose5-phosphate <=> ADP + H+ + D-Ribulose 1,5-bisphosphate  (cytosol_0)
   Genes: fig|228410.6.peg.1655

2. 3 phospho D glycerate carboxy lyase dimerizing D ribulose 1 5 bisphosphate forming, EC 4.1.1.39
   H2O + CO2 + D-Ribulose 1,5-bisphosphate <=> 2 H+ + 2 3-Phosphoglycerate  (cytosol_0)
   Genes: (fig|228410.6.peg.2157) or (fig|228410.6.peg.2156)

3. Sedoheptulose 1,7-bisphosphate D-glyceraldehyde-3-phosphate-lyase, EC 4.1.2.-, 4.1.2.13
   Sedoheptulose 1,7-bisphosphate <=> Glycerone-phosphate + D-Erythrose4-phosphate  (cytosol_0)
   Genes: fig|228410.6.peg.362

4. D Fructose 6 phosphate D glyceraldehyde 3 phosphate glycolaldehyde transferase, EC 2.2.1.1
   D-fructose-6-phosphate + Glyceraldehyde3-phosphate <=> D-Xylulose5-phosphate + D-Erythrose4-phosphate  (cytosol_0)
   Genes: fig|228410.6.peg.366

5. Sedoheptulose 1,7-bisphosphate 1-phosphohydrolase, EC 3.1.3.11, 3.1.3.37
   H2O + Sedoheptulose 1,7-bisphosphate => Phosphate + Sedoheptulose7-phosphate  (cytosol_0)
   Genes: fig|228410.6.peg.1315

6. D fructose 6 phosphate D erythrose 4 phosphate lyase adding phosphate acetyl phosphate forming, EC 4.1.2.22
   Phosphate + D-fructose-6-phosphate => H2O + Acetylphosphate + D-Erythrose4-phosphate  (cytosol_0)
   Genes: fig|228410.6.peg.2402